One subsystem of Generic genome-scale metabolic model of Homo sapiens (QuantitativeBiology/ai-hackathon-humangem), a genome-scale metabolic model of Homo sapiens: 36 reactions and 43 genes.

reaction | equation | compartment | EC | gene rule | PMID
Isocitrate:NADP+ oxidoreductase (decarboxylating) | isocitrate + NADP+ <-> AKG + CO2 + NADPH | peroxisome | 1.1.1.42 | IDH1 | 15173171, 10521434
Nicotinate-Nucleotide Adenylyltransferase, Mitochondrial | ATP + H+ + nicotinate ribonucleotide -> deamido-NAD + PPi | mitochondria | 2.7.7.18 | NMNAT3 | 12574164
NADH:ferricytochrome-b5 oxidoreductase | 2 ferricytochrome B5 + NADH <-> 2 ferrocytochrome B5 + H+ + NAD+ | cytosol | 1.6.2.2 | CYB5R4 or CYB5R3 or CYB5R1 or CYB5R2 or CYB5R5 | 2500149, 6841358, 7294831, 8143727
3-Hydroxyanthranilate:oxygen 3,4-oxidoreductase (decyclizing) | 3-hydroxyanthranilate + O2 -> 2-amino-3-carboxymuconate semialdehyde + H+ | cytosol | 1.13.11.6 | HAAO | 12007609
Nicotinate-nucleotide:pyrophosphate phosphoribosyltransferase (carboxylating) | 2 H+ + PRPP + quinolinate -> CO2 + nicotinate ribonucleotide + PPi | cytosol | 2.4.2.19 | QPRT | 17868694
nicotinate D-ribonucleotide phosphohydrolase | H2O + nicotinate ribonucleotide -> nicotinate D-ribonucleoside + Pi | cytosol | 3.1.3.5 | ACP3 or NT5C1A or NT5C3A or NT5C or NT5E or NT5C3B or RBAK or NT5C1B | 11690631, 17405878, 6284244, 7999131
ATP:beta-D-ribosylnicotinate 5-phosphotransferase | ATP + nicotinate D-ribonucleoside -> ADP + H+ + nicotinate ribonucleotide | cytosol | 2.7.1.173 | NMRK2 or NMRK1 | -
ATP:nicotinamide-nucleotide adenylyltransferase | ATP + H+ + nicotinate ribonucleotide -> deamido-NAD + PPi | cytosol | 2.7.7.1, 2.7.7.18 | NMNAT2 or NMNAT3 or NMNAT1 | -
Deamino-NAD+ nucleotidohydrolase | deamido-NAD + H2O -> AMP + 2 H+ + nicotinate ribonucleotide | cytosol | 3.6.1.22, 3.6.1.9 | NUDT12 or ENPP3 or ENPP1 | 11579996, 11946484
Deamido-NAD+:L-glutamine amido-ligase (AMP-forming) | ATP + deamido-NAD + glutamine + H2O -> AMP + glutamate + H+ + NAD+ + PPi | cytosol | 6.3.5.1 | NADSYN1 | 11947665, 12547821, 2107886
deamido-NAD+:ammonia ligase (AMP-forming) | ATP + deamido-NAD + NH3 -> AMP + NAD+ + PPi | cytosol | 6.3.5.1 | NADSYN1 | -
Nicotinate D-ribonucleoside:orthophosphate ribosyltransferase | nicotinate D-ribonucleoside + Pi -> H+ + nicotinate + ribose-1-phosphate | cytosol | 2.4.2.1 | - | 2301, 37803
nicotinate phosphoribosyltransferase (nicotinate) | H+ + nicotinate + PRPP -> nicotinate ribonucleotide + PPi | cytosol | 6.3.4.21 | NAPRT | 17604275
purine nucleoside phosphorylase (nicotinamide) | H+ + nicotinamide + ribose-1-phosphate <-> nicotinamide ribonucleoside + Pi | cytosol | 2.4.2.1 | PNP | -
ribosylnicotinamide kinase (nicotinamide ribonucleoside) | ATP + nicotinamide ribonucleoside -> ADP + H+ + nicotinamide D-ribonucleotide | cytosol | 2.7.1.22 | NMRK2 or NMRK1 | -
Nicotinamide-Nucleotide Adenylyltransferase | ATP + H+ + nicotinamide D-ribonucleotide -> NAD+ + PPi | cytosol | 2.7.4.6 | NMNAT2 or NMNAT3 | -
nicotinamide-D-ribonucleotide amidohydrolase | H2O + nicotinamide D-ribonucleotide -> H+ + NH3 + nicotinate ribonucleotide | cytosol | 3.5.1.42 | - | 7021549
5'-nucleotidase (nicotinamide D-ribonucleotide) | H2O + nicotinamide D-ribonucleotide -> nicotinamide ribonucleoside + Pi | cytosol | 3.1.3.5 | ACP3 or NT5C1A or NT5C3A or NT5C or NT5E or NT5C3B or NT5C1B | -
nudix hydrolase (H2O) | H2O + NAD+ -> AMP + 2 H+ + nicotinamide D-ribonucleotide | cytosol | 3.6.1.22 | NUDT12 | -
nicotinamide-nucleotide adenylyltransferase (nicotinamide D-ribonucleotide) | ATP + H+ + nicotinamide D-ribonucleotide -> NAD+ + PPi | mitochondria | 2.7.7.1 | NMNAT2 or NMNAT3 or NMNAT1 | -
ATP:NAD+ 2'-phosphotransferase | ATP + NAD+ -> ADP + H+ + NADP+ | mitochondria | 2.7.1.23 | NADK2 | 11594753
ATP:NAD+ 2'-phosphotransferase | ATP + NAD+ -> ADP + H+ + NADP+ | cytosol | 2.7.1.23 | NADK | 11594753
NADP+ 2'-phosphohydrolase | H2O + NADP+ -> NAD+ + Pi | cytosol | 3.1.3.2 | ACP3 or ACP5 or ACP4 or PXYLP1 or ACP7 | -
ATP:nicotinamide-nucleotide adenylyltransferase | ATP + H+ + nicotinate ribonucleotide -> deamido-NAD + PPi | nucleus | 2.7.7.1 | NMNAT1 | -
deamido-NAD+:ammonia ligase (AMP-forming) | ATP + deamido-NAD + NH3 -> AMP + NAD+ + PPi | nucleus | 6.3.5.1 | NADSYN1 | -
NAD+ glycohydrolase | H2O + NAD+ -> ADP-ribose + H+ + nicotinamide | extracellular | 3.2.2.5 | CD38 or BST1 | -
NAD+ glycohydrolase | H2O + NAD+ -> ADP-ribose + H+ + nicotinamide | cytosol | 3.2.2.5 | CD38 or BST1 | -
nicotinamide-D-ribonucleotide:diphosphate phospho-alpha-D-ribosyltransferase | H+ + nicotinamide + PRPP -> nicotinamide D-ribonucleotide + PPi | cytosol | 2.4.2.12 | NAMPT | 12555668, 1443581, 14612543, 4344987, 6176238
S-Adenosyl-L-methionine:nicotinamide N-methyltransferase | nicotinamide + SAM -> 1-methylnicotinamide + SAH | cytosol | 2.1.1.1 | NNMT | -
Aldehyde:oxygen oxidoreductase | 1-methylnicotinamide + H2O + O2 -> H+ + H2O2 + N1-methyl-4-pyridone-5-carboxamide | cytosol | 1.2.3.1 | AOX1 | -
Aldehyde:oxygen oxidoreductase | 1-methylnicotinamide + H2O + O2 -> H+ + H2O2 + N1-methyl-2-pyridone-5-carboxamide | cytosol | 1.2.3.1 | AOX1 | -
NAD+:protein-L-arginine ADP-D-ribosyltransferase | [protein]-L-arginine + NAD+ -> [protein]-omega-N-(ADP-D-ribosyl)-L-arginine + H+ + nicotinamide | cytosol | 2.4.2.31 | SIRT6 or ART4 or ART1 or ART3 or ART5 | -
NAD+:protein-L-arginine ADP-D-ribosyltransferase | [protein]-L-arginine + H2O + NAD+ -> [protein] + H+ + N(omega)-(ADP-D-ribosyl)-L-arginine + nicotinamide | cytosol | 2.4.2.31 | SIRT6 or ART4 or ART1 or ART3 or ART5 | -
NADP+:nicotinate ADP-ribosyltransferase | H2O + NADP+ -> ADP-ribose-2-phosphate + H+ + nicotinamide | cytosol | 3.2.2.5 | CD38 or BST1 | -
NADP+:nicotinate ADP-ribosyltransferase | H2O + NADP+ -> ADP-ribose-2-phosphate + H+ + nicotinamide | extracellular | 3.2.2.5 | CD38 | -
nicotinamide nucleotide adenylyltransferase (nicotinamide D-ribonucleotide) | ATP + H+ + nicotinamide D-ribonucleotide -> NAD+ + PPi | nucleus | 2.7.7.1 | NMNAT1 | -

Subsystem: Nicotinate and nicotinamide metabolism